Transport [c, vm] in Saccharomyces cerevisiae S288C
Subsystem of Model Exported from COBRA Toolbox (hongzhonglu/yeast_GEM_multi_omics_analysis), a genome-scale metabolic model of Saccharomyces cerevisiae S288C. It holds 13 reactions.

1. H2O transport, cytoplasm-vacuolar membrane
   H2O (s_0803) ⇌ H2O (s_2976)  (cytoplasm)

2. H+ transport, cytoplasm-vacuolar membrane
   H+ (s_0794) ⇌ H+ (s_3164)  (cytoplasm)

3. ATP transport, cytoplasm-vacuolar membrane
   ATP (s_0434) ⇌ ATP (s_3341)  (cytoplasm)

4. ADP transport, cytoplasm-vacuolar membrane
   ADP (s_0394) ⇌ ADP (s_3342)  (cytoplasm)

5. carbon dioxide transport, cytoplasm-vacuolar membrane
   CO2 (s_0456) ⇌ CO2 (s_3165)  (cytoplasm)

6. 1-phosphatidyl-1D-myo-inositol 3,5-bisphosphate (1-16:0, 2-16:1) transport, vacuolar membrane-cytoplasm
   1-phosphatidyl-1D-myo-inositol 3,5-bisphosphate (1-16:0, 2-16:1) (s_3416) ⇌ 1-phosphatidyl-1D-myo-inositol 3,5-bisphosphate (1-16:0, 2-16:1) (s_3600)  (cytoplasm)

7. 1-phosphatidyl-1D-myo-inositol 3,5-bisphosphate (1-16:1, 2-16:1) transport, vacuolar membrane-cytoplasm
   1-phosphatidyl-1D-myo-inositol 3,5-bisphosphate (1-16:1, 2-16:1) (s_3417) ⇌ 1-phosphatidyl-1D-myo-inositol 3,5-bisphosphate (1-16:1, 2-16:1) (s_3601)  (cytoplasm)

8. 1-phosphatidyl-1D-myo-inositol 3,5-bisphosphate (1-18:0, 2-16:1) transport, vacuolar membrane-cytoplasm
   1-phosphatidyl-1D-myo-inositol 3,5-bisphosphate (1-18:0, 2-16:1) (s_3418) ⇌ 1-phosphatidyl-1D-myo-inositol 3,5-bisphosphate (1-18:0, 2-16:1) (s_3602)  (cytoplasm)

9. 1-phosphatidyl-1D-myo-inositol 3,5-bisphosphate (1-18:1, 2-16:1) transport, vacuolar membrane-cytoplasm
   1-phosphatidyl-1D-myo-inositol 3,5-bisphosphate (1-18:1, 2-16:1) (s_3419) ⇌ 1-phosphatidyl-1D-myo-inositol 3,5-bisphosphate (1-18:1, 2-16:1) (s_3603)  (cytoplasm)

10. 1-phosphatidyl-1D-myo-inositol 3,5-bisphosphate (1-16:0, 2-18:1) transport, vacuolar membrane-cytoplasm
   1-phosphatidyl-1D-myo-inositol 3,5-bisphosphate (1-16:0, 2-18:1) (s_3420) ⇌ 1-phosphatidyl-1D-myo-inositol 3,5-bisphosphate (1-16:0, 2-18:1) (s_3604)  (cytoplasm)

11. 1-phosphatidyl-1D-myo-inositol 3,5-bisphosphate (1-16:1, 2-18:1) transport, vacuolar membrane-cytoplasm
   1-phosphatidyl-1D-myo-inositol 3,5-bisphosphate (1-16:1, 2-18:1) (s_3421) ⇌ 1-phosphatidyl-1D-myo-inositol 3,5-bisphosphate (1-16:1, 2-18:1) (s_3605)  (cytoplasm)

12. 1-phosphatidyl-1D-myo-inositol 3,5-bisphosphate (1-18:0, 2-18:1) transport, vacuolar membrane-cytoplasm
   1-phosphatidyl-1D-myo-inositol 3,5-bisphosphate (1-18:0, 2-18:1) (s_3422) ⇌ 1-phosphatidyl-1D-myo-inositol 3,5-bisphosphate (1-18:0, 2-18:1) (s_3606)  (cytoplasm)

13. 1-phosphatidyl-1D-myo-inositol 3,5-bisphosphate (1-18:1, 2-18:1) transport, vacuolar membrane-cytoplasm
   1-phosphatidyl-1D-myo-inositol 3,5-bisphosphate (1-18:1, 2-18:1) (s_3423) ⇌ 1-phosphatidyl-1D-myo-inositol 3,5-bisphosphate (1-18:1, 2-18:1) (s_3607)  (cytoplasm)